One subsystem of AGORA2 Staphylococcus aureus A8117, a genome-scale metabolic model of Staphylococcus aureus A8117, version 2.01: 3 reactions and 1 gene.

1. salicylate,NADH:oxygen oxidoreductase, EC 1.14.13.1
   4-Hydroxymethylsalicylate + 2 proton + Nicotinamide adenine dinucleotide - reduced + O2 => 4-Hydroxymethylcatechol + Carbon dioxide + Water + Nicotinamide adenine dinucleotide  (cytosol)
   Genes: SGAG_RS09665

2. salicylate,NADH:oxygen oxidoreductase, EC 1.14.13.1
   2 proton + m-Cresotic acid + Nicotinamide adenine dinucleotide - reduced + O2 => 4-Methylcatechol + Carbon dioxide + Water + Nicotinamide adenine dinucleotide  (cytosol)
   Genes: SGAG_RS09665

3. salicylate,NADH:oxygen oxidoreductase, EC 1.14.13.1
   3-Methylsalicylate + 2 proton + Nicotinamide adenine dinucleotide - reduced + O2 => 3-Methylcatechol + Carbon dioxide + Water + Nicotinamide adenine dinucleotide  (cytosol)
   Genes: SGAG_RS09665

Subsystem: Naphthalene degradation